# Cardiolipin Biosynthesis CL(20:2(11Z,14Z)/14:0/14:0/22:5(4Z,7Z,10Z,13Z,16Z)) (SMP0671396)

Organism: Rattus norvegicus
Category: Metabolite Pathway / Metabolic
Propagated by homology from SMP0228844

## Description
Cardiolipin (CL) is an important component of the inner mitochondrial membrane where it constitutes about 20% of the total lipid composition. It is essential for the optimal function of numerous enzymes that are involved in mitochondrial energy metabolism (Wikipedia). Cardiolipin biosynthesis occurs mainly in the mitochondria, but there also exists an alternative synthesis route for CDP-diacylglycerol that takes place in the endoplasmic reticulum. This second route may supplement this pathway. All membrane-localized enzymes are coloured dark green in the image. First, dihydroxyacetone phosphate (or glycerone phosphate) from glycolysis is used by the cytosolic enzyme glycerol-3-phosphate dehydrogenase [NAD(+)] to synthesize sn-glycerol 3-phosphate. Second, the mitochondrial outer membrane enzyme glycerol-3-phosphate acyltransferase esterifies an acyl-group to the sn-1 position of sn-glycerol 3-phosphate to form 1-acyl-sn-glycerol 3-phosphate (lysophosphatidic acid or LPA). Third, the enzyme 1-acyl-sn-glycerol-3-phosphate acyltransferase converts LPA into phosphatidic acid (PA or 1,2-diacyl-sn-glycerol 3-phosphate) by esterifying an acyl-group to the sn-2 position of the glycerol backbone. PA is then transferred to the inner mitochondrial membrane to continue cardiolipin synthesis. Fourth, magnesium-dependent phosphatidate cytidylyltransferase catalyzes the conversion of PA into CDP-diacylglycerol. Fifth, CDP-diacylglycerol--glycerol-3-phosphate 3-phosphatidyltransferase synthesizes phosphatidylglycerophosphate (PGP). Sixth, phosphatidylglycerophosphatase and protein-tyrosine phosphatase dephosphorylates PGP to form phosphatidylglycerol (PG). Last, cardiolipin synthase catalyzes the synthesis of cardiolipin by transferring a phosphatidyl group from a second CDP-diacylglycerol to PG. It requires a divalent metal cation cofactor.

## References
PMID 15057822, PMID 22673903, PMID 15489334, PMID 15632090